Glycerophospholipid Metabolism in Leuconostoc mesenteroides subsp. mesenteroides ATCC 8293
Subsystem of Koduru2022 - Leuconostoc mesenteroides subsp. mesenteroides ATCC 8293 (saranicolesousa/Project), a genome-scale metabolic model of Leuconostoc mesenteroides subsp. mesenteroides ATCC 8293. It holds 13 reactions and 13 genes.

1. cyclopropane fatty acid synthase (c19) (CFAS_190), EC 2.1.1.79
   S-Adenosyl-L-methionine + cis-octadec-9-enoyl- (n-C18:1) => S-Adenosyl-L-homocysteine + Proton + Sterculoyl ACP  (cytoplasm)
   Genes: LEUM_RS03850

2. Glycerophosphodiester phosphodiesterase (Glycerophosphoethanolamine) (GPDDA2), EC 3.1.4.46
   sn-Glycero-3-phosphoethanolamine + Water => Ethanolamine + Glycerol 3-phosphate + Proton  (cytoplasm)
   Genes: LEUM_RS03615 or LEUM_RS03005 or LEUM_RS08280

3. glycerol 3-phosphate acyltransferase (Exponential phase specific) (GAT1), EC 2.3.1.15
   Glycerol 3-phosphate + 0.074 cis-hexadec-9-enoyl- (n-C16:1) + 0.085 Octadecanoyl-ACP (n-C18:0ACP) + 0.344 cis-octadec-9-enoyl- (n-C18:1) + 0.497 Palmitoyl-ACP (n-C16:0ACP) => acyl carrier protein + 0.001 L. mesenteroides Monoacylglycerol  (cytoplasm)
   Genes: plsX or plsY

4. 1-Acyl-glycerol-3-phosphate acyltransferase (Lb plantarum specific) (AGAT), EC 2.3.1.51
   0.001 L. mesenteroides Monoacylglycerol + 0.074 cis-hexadec-9-enoyl- (n-C16:1) + 0.085 Octadecanoyl-ACP (n-C18:0ACP) + 0.344 cis-octadec-9-enoyl- (n-C18:1) + 0.497 Palmitoyl-ACP (n-C16:0ACP) => acyl carrier protein + 0.001 L. mesenteroides Phophatidate  (cytoplasm)
   Genes: LEUM_RS04885 or LEUM_RS05870

5. Phosphatidate phosphatase (PAPA), EC 3.1.3.4
   Water + 0.001 L. mesenteroides Phophatidate => 0.001 L. mesenteroides Diacylglycerol + Phosphate  (cytoplasm)
   Genes: LEUM_RS06550

6. Diacylglycerol kinase (DAGK), EC 2.7.1.107
   Adenosine triphosphate + 0.001 L. mesenteroides Diacylglycerol => Adenosine diphosphate + Proton + 0.001 L. mesenteroides Phophatidate  (cytoplasm)
   Genes: LEUM_RS03795 or LEUM_RS07720

7. Phosphatidylglycerol synthase LME (PGSA), EC 2.7.8.5
   0.001 cdp diacylglycerol + Glycerol 3-phosphate => Cytidine monophosphate + Proton + 0.001 Phosphatidylglycerophosphate (Ecoli)  (cytoplasm)
   Genes: pgsA

8. Phosphatidylglycerol synthase LME (LPGSA), EC 2.7.8.5
   0.001 CDP monoacylglycerol + Glycerol 3-phosphate => Cytidine monophosphate + Proton + 0.001 L. mesenteroides Lysophosphatidyl glycerol  (cytoplasm)
   Genes: pgsA

9. Glycerophosphodiester phosphodiesterase (Glycerophosphoserine) (GPDDA3), EC 3.1.4.46
   Glycerophosphoserine + Water => Glycerol 3-phosphate + Proton + L-Serine  (cytoplasm)
   Genes: LEUM_RS03615 or LEUM_RS08280

10. Glycerophosphodiester phosphodiesterase (Glycerophosphoglycerol) (GPDDA4), EC 3.1.4.46
   Glycerophosphoglycerol + Water => Glycerol 3-phosphate + Glycerol + Proton  (cytoplasm)
   Genes: LEUM_RS03615 or LEUM_RS08280

11. Glycerophosphodiester phosphodiesterase (Glycerophosphoinositol) (GPDDA5), EC 3.1.4.46
   sn Glycero 3 phospho 1 inositol + Water => Glycerol 3-phosphate + Proton + myo-Inositol  (cytoplasm)
   Genes: LEUM_RS03615 or LEUM_RS08280

12. lysylphosphatidyl-glycerol synthetase (LPGS)
   L-Lysine-tRNA (Lys) + 0.01 pg_LME => 0.01 lyspg_LME + tRNA(Lys)  (cytoplasm)
   Genes: mprF

13. cyclopropane fatty acid synthase (n18:0) (CFAS_180), EC 2.1.1.79
   cis Octadec 2 enoyl acyl carrier protein + S-Adenosyl-L-methionine => S-Adenosyl-L-homocysteine + cyclopropanoyl octadecanoyl acyl carrier protein + Proton  (cytoplasm)
   Genes: LEUM_RS03850